AGORA2 Streptococcus agalactiae 2603V R: Cell wall biosynthesis
Organism: Streptococcus agalactiae 2603V R
62 reactions and 30 genes.

reaction | equation | compartment | EC | gene rule | PMID
CDPEAS: R07384 | CMP + 2 H+ + Plasmenylethanolamine ⇌ 1-Alkenyl-2-acylglycerol + CDP-ethanolamine(1-) | cytosol | - | SAG0288 or NP_687323.1 | -
CDPGLYCGPT: CDP-glycerol polyglycerophosphate glycerophosphotransferase | N-Acetyl-beta-D-mannosaminyl-1,4-N-acetyl-D- glucosaminyldiphosphoundecaprenol + 45 CDPglycerol ⇌ 45 CMP + 45 H+ + Prenol-45n teichoic acid | cytosol | - | - | -
ALAPGPL: D-alanine-polyphosphoribitol ligase | 45 D-alanine + 45 ATP + Prenol-45n teichoic acid → 45 AMP + 45 H2O + 45 Diphosphate + Prenol-45n teichoic acid-alanine substituted | cytosol | - | SAG1789 and SAG1787 and (SAG1790 or NP_688780.1) and (NP_688778.1 or SAG1788) | -
TECAAE: Teichoic acid D-alanine substituted export | Peptidoglycan polymer (n-1 subunits) + Prenol-45n teichoic acid-alanine substituted ⇌ glycerol teichoic acid (n=45), linked, D-ala substituted + Undecaprenyl phosphate | cytosol | - | - | -
ACGAMT: UDP-N-acetylglucosamine:undecaprenylphosphate N-acetylglucosamine -1-phosphate transferase | UDP-N-acetyl-alpha-D-glucosamine(2-) + Undecaprenyl phosphate → UMP + Undecaprenyl diphospho N-acetyl-glucosamine | cytosol | 2.7.8.33 | SAG0140 | -
TECA4S: Minor teichoic acid synthesis (n=30) | H2O + 30 UDP-N-acetyl-D-galactosamine(2-) + 30 UDPglucose ⇌ minor teichoic acid (acetylgalactosamine glucose phosphate, n=30) + 30 UDP + 30 UMP | cytosol | - | - | -
PAPPT2: phospho-N-acetylmuramoyl-pentapeptide-transferase (gamma-glutamate) | UDP-N-acetylmuramoyl-L-alanyl-gamma-D-glutamyl-L-lysyl-D-alanyl-D-alanine + Undecaprenyl phosphate → Undecaprenyl-diphospho-N-acetylmuramoyl-L-alanyl-gamma-D-glutamyl-L-lysyl-D-alanyl-D-alanine + UMP | cytosol | 2.7.8.13 | NP_687323.1 or SAG0288 | -
UAGPT2: UDP-N-acetylglucosamine-N-acetylmuramyl-(pentapeptide)pyrophosphoryl-undecaprenol N-acetylglucosamine transferase | Undecaprenyl-diphospho-N-acetylmuramoyl-L-alanyl-gamma-D-glutamyl-L-lysyl-D-alanyl-D-alanine + UDP-N-acetyl-alpha-D-glucosamine(2-) → H+ + Undecaprenyl-diphospho-N-acetylmuramoyl-(N-acetylglucosamine)-L-alanyl-gamma-D-glutamyl-L-lysyl-D-alanyl-D-alanine + UDP | cytosol | 2.4.1.227 | SAG0476 | -
GLNSP2: glutamine synthetase (uaaGgla) | ATP + Ammonium + Undecaprenyl-diphospho-N-acetylmuramoyl-(N-acetylglucosamine)-L-alanyl-gamma-D-glutamyl-L-lysyl-D-alanyl-D-alanine → ADP + H+ + phosphate + Undecaprenyl-diphospho-N-acetylmuramoyl-(N-acetylglucosamine)-L-alanyl-D-isoglutaminyl-L-lysyl-D-alanyl-D-alanine | cytosol | 6.3.1.2 | SAG1763 | -
PAPPT3: phospho-N-acetylmuramoyl-pentapeptide-transferase (meso-2,6-diaminopimelate) | Undecaprenyl phosphate + UDP-N-acetylmuramoyl-L-alanyl-D-glutamyl-meso-2,6-diaminopimeloyl-D-alanyl-D-alanine → Undecaprenyl-diphospho-N-acetylmuramoyl-L-alanyl-D-glutamyl-meso-2,6-diaminopimeloyl-D-alanyl-D-alanine + UMP | cytosol | 2.7.8.13 | NP_687323.1 or SAG0288 | -
UAGPT3: UDP-N-acetylglucosamine-N-acetylmuramyl-(pentapeptide)pyrophosphoryl-undecaprenol N-acetylglucosamine transferase | UDP-N-acetyl-alpha-D-glucosamine(2-) + Undecaprenyl-diphospho-N-acetylmuramoyl-L-alanyl-D-glutamyl-meso-2,6-diaminopimeloyl-D-alanyl-D-alanine → H+ + Undecaprenyl-diphospho-N-acetylmuramoyl-(N-acetylglucosamine)-L-ala-D-glu-meso-2,6-diaminopimeloyl-D-ala-D-ala + UDP | cytosol | 2.4.1.227 | SAG0476 | -
GLNSP3: glutamine synthetase (uaagmda) | ATP + Ammonium + Undecaprenyl-diphospho-N-acetylmuramoyl-(N-acetylglucosamine)-L-ala-D-glu-meso-2,6-diaminopimeloyl-D-ala-D-ala → ADP + H+ + phosphate + Undecaprenyl-diphospho-N-acetylmuramoyl-(N-acetylglucosamine)-L-alanyl-D-glutaminyl-meso-2,6-diaminopimeloyl-D-alanyl-D-alanine | cytosol | 6.3.1.2 | SAG1763 | -
PEPGLY: Peptidoglycan subunit synthesis | Peptidoglycan polymer (n-1 subunits) + H+ + Undecaprenyl-diphospho-N-acetylmuramoyl-(N-acetylglucosamine)-L-ala-D-glu-meso-2,6-diaminopimeloyl-D-ala-D-ala → Peptidoglycan polymer (n subunits) + CO2 + Undecaprenyl diphosphate | cytosol | - | SAG0298 or SAG0159 or SAG2066 | -
UDCPDP: undecaprenyl-diphosphatase | H2O + Undecaprenyl diphosphate → H+ + phosphate + Undecaprenyl phosphate | cytosol | 3.6.1.27 | SAG0138 | -
TECAGE: Teichoic acid glucose substituted export | Peptidoglycan polymer (n-1 subunits) + Prenol-45n teichoic acid-glucose substituted ⇌ glycerol teichoic acid (n=45), linked, glucose substituted + Undecaprenyl phosphate | cytosol | - | - | -
TECAUE: Teichoic acid unsubstituted export | Peptidoglycan polymer (n-1 subunits) + Prenol-45n teichoic acid ⇌ glycerol teichoic acid (n=45), linked, unsubstituted + Undecaprenyl phosphate | cytosol | - | - | -
PGPGT: Polyglycerol-phosphate alpha-glucosyltransferase | Prenol-45n teichoic acid + 45 UDPglucose ⇌ 45 H+ + Prenol-45n teichoic acid-glucose substituted + 45 UDP | cytosol | - | - | -
ETHAAL: Ethanolamine ammonia-lyase | Ethanolamine → Acetaldehyde + Ammonium | cytosol | 4.3.1.7 | NP_687083.1 or SAG0047 | -
G1PACT: glucosamine-1-phosphate N-acetyltransferase | Acetyl-CoA + D-Glucosamine 1-phosphate → N-Acetyl-D-glucosamine 1-phosphate + CoA + H+ | cytosol | 2.3.1.157 | 208435.3.1547_5_4.peg | -
GLNSP1: glutamine synthetase (uaaAgld) | ATP + Ammonium + Undecaprenyl-diphospho-N-acetylmuramoyl-(N-acetylglucosamine)-L-alanyl-D-glutamyl-L-lysyl-D-alanyl-D-alanine → ADP + H+ + phosphate + Undecaprenyl-diphospho-N-acetylmuramoyl-(N-acetylglucosamine)-L-alanyl-D-glutaminyl-L-lysyl-D-alanyl-D-alanine | cytosol | 6.3.1.2 | SAG1763 | -
HDG3PACT: Hexadecanoyl(palmitoyl)-glycerol-3-phosphate O-acyltransferase | Glycerol 3-phosphate + fa6coa,Iso-C16:0 CoA Isohexadecanoyl-CoA ⇌ 1-hexadecanoyl-sn-glycerol 3-phosphate + CoA | cytosol | - | SAG0022 and SAG1155 | -
IHDUDPMG: isoheptadecanoyl-UDP-glucosyltransferase (monoglucosyl) | 1,2-Diisoheptadecanoyl-sn-glycerol + UDPglucose ⇌ H+ + Monoglucosyl-1,2 diisoheptadecanoylglycerol + UDP | cytosol | - | - | -
IHDUDPG: isoheptadecanoyl-UDP-glucosyltransferase (diglucosyl) | Monoglucosyl-1,2 diisoheptadecanoylglycerol + UDPglucose ⇌ Diglucosyl-1,2 diisoheptadecanoylglycerol + H+ + UDP | cytosol | - | - | -
TECA1SI17: isoheptadecanoyl-lipoteichoic acid synthesis (n=24), linked, unsubstituted | 24 CDPglycerol + Diglucosyl-1,2 diisoheptadecanoylglycerol ⇌ 24 CMP + 24 H+ + Isoheptadecanoyllipoteichoic acid (n=24), linked, unsubstituted | cytosol | 2.7.8.12 | - | -
TECA2SI17: Isoheptadecanoyl-lipoteichoic acid synthesis n=24 linked glucose substituted | Isoheptadecanoyllipoteichoic acid (n=24), linked, unsubstituted + 24 UDPglucose ⇌ 24 H+ + Isoheptadecanoyllipoteichoic acid (n=24), linked, glucose substituted + 24 UDP | cytosol | - | - | -
TECA3SI17: Isoheptadecanoyl-lipoteichoic acid synthesis n=24 unlinked D-alanine substituted | 24 D-alanine + 24 ATP + Isoheptadecanoyllipoteichoic acid (n=24), linked, unsubstituted → 24 AMP + 24 H2O + Isoheptadecanoyllipoteichoic acid (n=24), linked, D-alanine substituted + 24 Diphosphate | cytosol | - | SAG1787 | -
TECA5SI17: isoheptadecanoyl-lipoteichoic acid synthesis (n=24), linked, N-acetylglucosamine substituted | Isoheptadecanoyllipoteichoic acid (n=24), linked, unsubstituted + 24 UDP-N-acetyl-alpha-D-glucosamine(2-) ⇌ 24 H+ + Isoheptadecanoyllipoteichoic acid (n=24), linked, N-acetyl-D-glucosamine + 24 UDP | cytosol | 2.7.8.- | SAG0140 | -
ODOGI: dTDP-4-oxo-6-deoxy-D-glucose isomerase | dTDP-4-dehydro-6-deoxy-alpha-D-glucose(2-) ⇌ dTDP-3-oxo-6-deoxy-alpha-D-glucose | cytosol | - | NP_687716.1 | -
PGAMT: phosphoglucosamine mutase | D-Glucosamine 1-phosphate ⇌ D-Glucosamine 6-phosphate | cytosol | 5.4.2.10 | 208435.3.894_3.peg | -
SGAT: Stearoyl-glycerol-3-phosphate O-acyltransferase | Glycerol 3-phosphate + Stearoyl-CoA (n-C18:0CoA) → 1-octadecanoyl-sn-glycerol 3-phosphate + CoA | cytosol | - | SAG0022 and SAG1155 | -
SUDPMGT: Stearoyl-UDP-glucosyltransferase monoglucosyl | 1,2-Diacyl-sn-glycerol (dioctadecanoyl, n-C18:0) + UDPglucose → H+ + Monoglucosyl-1,2 distearoylglycerol + UDP | cytosol | - | - | -
SUDPDGT: Stearoyl-UDP-glucosyltransferase diglucosyl | Monoglucosyl-1,2 distearoylglycerol + UDPglucose → Diglucosyl-1,2 distearoylglycerol + H+ + UDP | cytosol | - | - | -
TECA1S180: stearoyl-lipoteichoic acid synthesis (n=24), linked, unsubstituted | 24 CDPglycerol + Diglucosyl-1,2 distearoylglycerol ⇌ 24 CMP + 24 H+ + Stearoyllipoteichoic acid (n=24), linked, unsubstituted | cytosol | 2.7.8.12 | - | -
TECA2S180: Stearoyl-lipoteichoic acsd synthesis n=24 linked glucose substituted | Stearoyllipoteichoic acid (n=24), linked, unsubstituted + 24 UDPglucose ⇌ 24 H+ + Stearoyllipoteichoic acid (n=24), linked, glucose substituted + 24 UDP | cytosol | - | - | -
TECA3S180: Stearoyl-lipoteichoic acid synthesis n=24 unlinked D-alanine substituted | 24 D-alanine + 24 ATP + Stearoyllipoteichoic acid (n=24), linked, unsubstituted → 24 AMP + 24 H2O + 24 Diphosphate + Stearoyllipoteichoic acid (n=24), linked, D-alanine substituted | cytosol | - | SAG1787 | -
TECA5S180: stearoyl-lipoteichoic acid synthesis (n=24), linked, N-acetylglucosamine substituted | Stearoyllipoteichoic acid (n=24), linked, unsubstituted + 24 UDP-N-acetyl-alpha-D-glucosamine(2-) ⇌ 24 H+ + Stearoyllipoteichoic acid (n=24), linked, N-acetyl-D-glucosamine + 24 UDP | cytosol | 2.7.8.- | SAG0140 | -
TDG3PACT: Tetradecanoyl-CoA(myristoyl)-glycerol-3-phosphate O-acyltransferase | Glycerol 3-phosphate + Tetradecanoyl-CoA (n-C14:0CoA) ⇌ 1-tetradecanoyl-sn-glycerol 3-phosphate + CoA | cytosol | - | SAG1155 and SAG0022 | -
TDPDRE: DTDP-4-Dehydrorhamnose 3, 5-Epimerase | dTDP-4-dehydro-6-deoxy-alpha-D-glucose(2-) → dTDP-4-dehydro-6-deoxy-L-mannose(2-) | cytosol | 5.1.3.13 | SAG1199 | -
TDPKDOHI: TDP-4-keto-6-deoxyhexose 3,4-isomerase | dTDP-4-oxo-2,6-dideoxy-L-mannose ⇌ dTDP 1-ester with 2,6-dideoxy-L-erythro-hexopyranos-3-ulose | cytosol | - | NP_687716.1 | -
TECA1SAI17: anteisoheptadecanoyl-lipoteichoic acid synthesis (n=24), linked, unsubstituted | 24 CDPglycerol + Diglucosyl-1,2 dianteisoheptadecanoylglycerol ⇌ Anteisoheptadecanoyllipoteichoic acid (n=24), linked, unsubstituted + 24 CMP + 24 H+ | cytosol | 2.7.8.12 | - | -
TECA2SAI17: Anteisoheptadecanoyl-lipoteichoic acid synthesis n=24 linked glucose substituted | Anteisoheptadecanoyllipoteichoic acid (n=24), linked, unsubstituted + 24 UDPglucose ⇌ Anteisoheptadecanoyllipoteichoic acid (n=24), linked, glucose substituted + 24 H+ + 24 UDP | cytosol | - | - | -
TECA3SAI17: Anteisoheptadecanoyl-lipoteichoic acid synthesis n=24 unlinked D-alanine substituted | Anteisoheptadecanoyllipoteichoic acid (n=24), linked, unsubstituted + 24 D-alanine + 24 ATP → Anteisoheptadecanoyllipoteichoic acid (n=24), linked, D-alanine substituted + 24 AMP + 24 H2O + 24 Diphosphate | cytosol | - | SAG1787 | -
TECA5SAI17: anteisoheptadecanoyl-lipoteichoic acid synthesis (n=24), linked, N-acetylglucosamine substituted | Anteisoheptadecanoyllipoteichoic acid (n=24), linked, unsubstituted + 24 UDP-N-acetyl-alpha-D-glucosamine(2-) ⇌ Anteisoheptadecanoyllipoteichoic acid (n=24), linked, N-acetyl-D-glucosamine + 24 H+ + 24 UDP | cytosol | 2.7.8.- | SAG0140 | -
TECA3S140: Myristoyl-lipoteichoic acid synthesis n=24 unlinked D-alanine substituted | 24 D-alanine + 24 ATP + Myristoyllipoteichoic acid (n=24), linked, unsubstituted → 24 AMP + 24 H2O + Myristoyllipoteichoic acid (n=24), linked, D-alanine substituted + 24 Diphosphate | cytosol | - | SAG1787 | -
TECA3S160: Palmitoyl-lipoteichoic acid synthesis n=24 unlinked D-alanine substituted | 24 D-alanine + 24 ATP + Palmitoyllipoteichoic acid (n=24), linked, unsubstituted → 24 AMP + 24 H2O + Palmitoyllipoteichoic acid (n=24), linked, D-alanine substituted + 24 Diphosphate | cytosol | - | SAG1787 | -
TECA3SAI15: Anteisopentadecanoyl-lipoteichoic acid synthesis n=24 unlinked D-alanine substituted | Anteisopentadecanoyllipoteichoic acid (n=24), linked, unsubstituted + 24 D-alanine + 24 ATP → Anteisopentadecanoyllipoteichoic acid (n=24), linked, D-alanine substituted + 24 AMP + 24 H2O + 24 Diphosphate | cytosol | - | SAG1787 | -
TECA3SI14: Isotetradecanoyl-lipoteichoic acid synthesis n=24 unlinked D-alanine substituted | 24 D-alanine + 24 ATP + Isotetradecanoyllipoteichoic acid (n=24), linked, unsubstituted → 24 AMP + 24 H2O + Isotetradecanoyllipoteichoic acid (n=24), linked, D-alanine substituted + 24 Diphosphate | cytosol | - | SAG1787 | -
TECA3SI15: Isopentadecanoyl-lipoteichoic acid synthesis n=24 unlinked D-alanine substituted | 24 D-alanine + 24 ATP + Isopentadecanoyllipoteichoic acid (n=24), linked, unsubstituted → 24 AMP + 24 H2O + Isopentadecanoyllipoteichoic acid (n=24), linked, D-alanine substituted + 24 Diphosphate | cytosol | - | SAG1787 | -
TECA3SI16: Isohexadecanoyl-lipoteichoic acid synthesis n=24 unlinked D-alanine substituted | 24 D-alanine + 24 ATP + Isohexadecanoyllipoteichoic acid (n=24), linked, unsubstituted → 24 AMP + 24 H2O + Isohexadecanoyllipoteichoic acid (n=24), linked, D-alanine substituted + 24 Diphosphate | cytosol | - | SAG1787 | -
TECA5S140: myristoyl-lipoteichoic acid synthesis (n=24), linked, N-acetylglucosamine substituted | Myristoyllipoteichoic acid (n=24), linked, unsubstituted + 24 UDP-N-acetyl-alpha-D-glucosamine(2-) ⇌ 24 H+ + Myristoyllipoteichoic acid (n=24), linked, N-acetyl-D-glucosamine + 24 UDP | cytosol | 2.7.8.- | SAG0140 | -
TECA5S160: palmitoyl-lipoteichoic acid synthesis (n=24), linked, N-acetylglucosamine substituted | Palmitoyllipoteichoic acid (n=24), linked, unsubstituted + 24 UDP-N-acetyl-alpha-D-glucosamine(2-) ⇌ 24 H+ + Palmitoyllipoteichoic acid (n=24), linked, N-acetyl-D-glucosamine + 24 UDP | cytosol | 2.7.8.- | SAG0140 | -
TECA5SAI15: anteisopentadecanoyl-lipoteichoic acid synthesis (n=24), linked, N-acetylglucosamine substituted | Anteisopentadecanoyllipoteichoic acid (n=24), linked, unsubstituted + 24 UDP-N-acetyl-alpha-D-glucosamine(2-) ⇌ Anteisopentadecanoyllipoteichoic acid (n=24), linked, N-acetyl-D-glucosamine + 24 H+ + 24 UDP | cytosol | 2.7.8.- | SAG0140 | -
TECA5SI14: isotetradecanoyl-lipoteichoic acid synthesis (n=24), linked, N-acetylglucosamine substituted | Isotetradecanoyllipoteichoic acid (n=24), linked, unsubstituted + 24 UDP-N-acetyl-alpha-D-glucosamine(2-) ⇌ 24 H+ + Isotetradecanoyllipoteichoic acid (n=24), linked, N-acetyl-D-glucosamine + 24 UDP | cytosol | 2.7.8.- | SAG0140 | -
TECA5SI15: isopentadecanoyl-lipoteichoic acid synthesis (n=24), linked, N-acetylglucosamine substituted | Isopentadecanoyllipoteichoic acid (n=24), linked, unsubstituted + 24 UDP-N-acetyl-alpha-D-glucosamine(2-) ⇌ 24 H+ + Isopentadecanoyllipoteichoic acid (n=24), linked, N-acetyl-D-glucosamine + 24 UDP | cytosol | 2.7.8.- | SAG0140 | -
TECA5SI16: isohexadecanoyl-lipoteichoic acid synthesis (n=24), linked, N-acetylglucosamine substituted | Isohexadecanoyllipoteichoic acid (n=24), linked, unsubstituted + 24 UDP-N-acetyl-alpha-D-glucosamine(2-) ⇌ 24 H+ + Isohexadecanoyllipoteichoic acid (n=24), linked, N-acetyl-D-glucosamine + 24 UDP | cytosol | 2.7.8.- | SAG0140 | -
UAPGR: UDP-N-acetylenolpyruvoylglucosamine reductase | H+ + NADPH + UDP-N-acetyl-3-O-(1-carboxyvinyl)-D-glucosamine → NADP+ + UDP-N-acetylmuramate | cytosol | 1.1.1.158 | NP_688121.1 or SAG1112 | -
UAMAS: UDP-N-acetylmuramoyl-L-alanine synthetase | L-alanine + ATP + UDP-N-acetylmuramate → ADP + H+ + phosphate + UDP-N-acetylmuramoyl-L-alanine | cytosol | 6.3.2.8 | SAG1615 | -
UAMAGS: UDP-N-acetylmuramoyl-L-alanyl-D-glutamate synthetase | ATP + D-Glutamate + UDP-N-acetylmuramoyl-L-alanine → ADP + H+ + phosphate + UDP-N-acetylmuramoyl-L-alanyl-D-glutamate | cytosol | 6.3.2.9 | SAG0475 | -
AMAGLL: UDP-N-acetylmuramoyl-L-alanyl-D-glutamate:L-lysine ligase | ATP + L-lysine + UDP-N-acetylmuramoyl-L-alanyl-D-glutamate ⇌ ADP + H+ + phosphate + UDP-N-acetylmuramoyl-L-alanyl-alpha-D-glutamyl-L-lysine | cytosol | - | SAG0403 or NP_687437.1 | -
UAAGDS: UDP-N-acetylmuramoyl-L-alanyl-D-glutamyl-meso-2,6-diaminopimelate synthetase | meso-2,6-Diaminoheptanedioate + ATP + UDP-N-acetylmuramoyl-L-alanyl-D-glutamate → ADP + H+ + phosphate + UDP-N-acetylmuramoyl-L-alanyl-D-gamma-glutamyl-meso-2,6-diaminopimelate | cytosol | 6.3.2.13 | - | -
UGMDDS: UDP-N-acetylmuramoyl-L-alanyl-D-glutamyl-meso-2,6-diaminopimeloyl-D-alanyl-D-alanine synthetase | D-Alanyl-D-alanine + ATP + UDP-N-acetylmuramoyl-L-alanyl-D-gamma-glutamyl-meso-2,6-diaminopimelate → ADP + H+ + phosphate + UDP-N-acetylmuramoyl-L-alanyl-D-glutamyl-meso-2,6-diaminopimeloyl-D-alanyl-D-alanine | cytosol | 6.3.2.15 | - | -
UDCPDPS: Undecaprenyl diphosphate synthase | Farnesyl diphosphate + 8 Isopentenyl diphosphate → 8 Diphosphate + Undecaprenyl diphosphate | cytosol | 2.5.1.31 | SAG1916 | -

Genes: SAG0140, SAG1789, SAG1787, SAG1790, NP_688780.1, NP_688778.1, SAG1788, SAG0403, NP_687437.1, SAG0288, NP_687323.1, NP_687083.1, SAG0047, 208435.3.1547_5_4.peg, SAG1763, SAG0022, SAG1155, NP_687716.1, SAG0298, SAG0159, SAG2066, 208435.3.894_3.peg, SAG1199, SAG0476, SAG0475, SAG1615, NP_688121.1, SAG1112, SAG0138, SAG1916